Cofactor and Prosthetic Group Biosynthesis in an organism or community that the file does not name
Subsystem of E. coli iJR904 (bioasp/meneco-pp), a genome-scale metabolic model of an organism or community that the file does not name. It holds 65 reactions.
The model file names no subsystems; reactions are grouped by the subsystem or pathway that their identifiers have in BiGG, VMH, KEGG or MetaCyc, so a group may be only a fragment of its pathway.

reaction | equation | compartment | EC | gene rule | PMID
ACPS1: Acyl-carrier protein synthase | Apoprotein + CoA -> H+ + ACP + Adenosine 3',5'-bisphosphate | cytosol | 2.7.8.7 | - | -
ADCS: 4-amino-4-deoxychorismate synthase | Chorismate + gln-L -> glu-L + 4-amino-4-deoxychorismate | cytosol | 2.6.1.85 | - | -
GLUCYS: Gamma-glutamylcysteine synthetase | ATP C10H12N5O13P3 + cys-L + glu-L -> ADP C10H12N5O10P2 + H+ + Gamma-L-Glutamyl-L-cysteine + Phosphate | cytosol | 6.3.2.2 | - | -
GTHS: Glutathione synthetase | ATP C10H12N5O13P3 + Gamma-L-Glutamyl-L-cysteine + Glycine -> Reduced glutathione + ADP C10H12N5O10P2 + H+ + Phosphate | cytosol | 6.3.2.3 | - | -
ADOCBIK: Adenosyl cobinamide kinase | Adenosyl cobinamide + ATP C10H12N5O13P3 -> ADP C10H12N5O10P2 + H+ + Adenosyl cobinamide phosphate | cytosol | 2.7.1.156 | - | -
ACBIPGT: Adenosyl cobinamide phosphate guanyltransferase | Adenosyl cobinamide phosphate + GTP C10H12N5O14P3 + H+ -> Adenosine-GDP-cobinamide + Diphosphate | cytosol | 2.7.7.62 | - | -
ADOCBLS: Adenosylcobalamin 5'-phosphate synthase | Adenosine-GDP-cobinamide + N1-(alpha-D-ribosyl)-5,6-dimethylbenzimidazole -> H+ + GMP C10H12N5O8P + Adenosylcobalamin | cytosol | 2.7.8.26 | - | -
CBLAT_DELETE: Cob(I)alamin adenosyltransferase | ATP C10H12N5O13P3 + Cob(I)alamin + H2O <-> Adenosylcobalamin + Diphosphate + Phosphate | cytosol | 2.5.1.17 | - | -
AMPMS: 4-amino-2-methyl-5-phosphomethylpyrimidine synthetase | 5-amino-1-(5-phospho-D-ribosyl)imidazole + H2O -> 4 H+ + 4-Amino-2-methyl-5-phosphomethylpyrimidine + 2 Formate | cytosol | - | - | -
ASPO5: L-aspartate oxidase | asp-L + Fumarate -> Succinate + Iminoaspartate | cytosol | 1.5.99 | - | -
BSORx: Biotin sulfoxide reductase | D-biotin d-sulfoxide + H+ + NADH -> H2O + Biotin + NAD+ | cytosol | - | - | -
BTS2: Biotin synthase (ala-L producing) | cys-L + Dethiobiotin <-> 2 H+ + ala-L + Biotin | cytosol | - | - | -
BSORy: Biotin sulfoxide reductase | D-biotin d-sulfoxide + H+ + NADPH -> NADP+ + H2O + Biotin | cytosol | 1.-.-.- | - | -
DHFR: Dihydrofolate reductase | 7,8-Dihydrofolate + H+ + NADPH <-> NADP+ + 5,6,7,8-Tetrahydrofolate | cytosol | 1.5.1.3 | - | -
DMPPS: 1-hydroxy-2-methyl-2-(E)-butenyl 4-diphosphate reductase (dmpp) | 1-hydroxy-2-methyl-2-(E)-butenyl 4-diphosphate + H+ + NADH -> Dimethylallyl diphosphate + H2O + NAD+ | cytosol | 1.17.1.2 | - | -
DNMPPA: Dihydroneopterin monophosphate dephosphorylase | Dihydroneopterin monophosphate + H2O -> Phosphate + Dihydroneopterin | cytosol | 3.6.1, 3.6.1.- | - | -
DXYLK: 1-Deoxy-D-xylulose kinase | ATP C10H12N5O13P3 + 1-deoxy-D-xylulose -> ADP C10H12N5O10P2 + H+ + 1-deoxy-D-xylulose 5-phosphate | cytosol | 2.7.1 | - | -
THZPSN: Thiazole phosphate synthesis | ATP C10H12N5O13P3 + cys-L + 1-deoxy-D-xylulose 5-phosphate + tyr-L -> H+ + 4-Hydroxy-benzyl alcohol + AMP C10H12N5O7P + 4-Methyl-5-(2-phosphoethyl)-thiazole + CO2 + ala-L + H2O + Diphosphate | cytosol | - | - | -
TMPPP: Thiamine-phosphate diphosphorylase | 2-Methyl-4-amino-5-hydroxymethylpyrimidine diphosphate + 4-Methyl-5-(2-phosphoethyl)-thiazole + H+ -> Thiamin monophosphate + Diphosphate | cytosol | 2.5.1.3 | - | -
E4PD: Erythrose 4-phosphate dehydrogenase | D-Erythrose 4-phosphate + H2O + NAD+ <-> 2 H+ + 4-Phospho-D-erythronate + NADH | cytosol | 1.2.1.72 | - | -
ENTCS: Enterochelin synthase | 3 (2,3-Dihydroxybenzoyl)adenylate + 3 L-seryl-AMP -> 6 H+ + Enterochelin + 6 AMP C10H12N5O7P | cytosol | - | - | -
GTPCI: GTP cyclohydrolase I | GTP C10H12N5O14P3 + H2O -> 2-Amino-4-hydroxy-6-(erythro-1,2,3-trihydroxypropyl)dihydropteridine triphosphate + Formate | cytosol | 3.5.4.16 | - | -
GTPCII2: GTP cyclohydrolase II (25drapp) | GTP C10H12N5O14P3 + 3 H2O -> 2,5-Diamino-6-(ribosylamino)-4-(3H)-pyrimidinone 5'-phosphate + 2 H+ + Diphosphate + Formate | cytosol | 3.5.4.25 | - | -
HEMEOS: Heme O synthase | Farnesyl diphosphate + H2O + Protoheme C34H30FeN4O4 -> Diphosphate + Heme O C49H56FeN4O5 | cytosol | 2.5.1.- | - | -
HETZK: Hydroxyethylthiazole kinase | 4-Methyl-5-(2-hydroxyethyl)-thiazole + ATP C10H12N5O13P3 -> ADP C10H12N5O10P2 + H+ + 4-Methyl-5-(2-phosphoethyl)-thiazole | cytosol | 2.7.1.50 | - | -
HMPK1: Hydroxymethylpyrimidine kinase (ATP) | 4-Amino-5-hydroxymethyl-2-methylpyrimidine + ATP C10H12N5O13P3 -> ADP C10H12N5O10P2 + H+ + 4-Amino-2-methyl-5-phosphomethylpyrimidine | cytosol | 2.7.1.49 | - | -
IPDPS: 1-hydroxy-2-methyl-2-(E)-butenyl 4-diphosphate reductase (ipdp) | 1-hydroxy-2-methyl-2-(E)-butenyl 4-diphosphate + H+ + NADH -> H2O + Isopentenyl diphosphate + NAD+ | cytosol | 1.17.1.2 | - | -
OCTDPS: Octaprenyl pyrophosphate synthase | Farnesyl diphosphate + 5 Isopentenyl diphosphate -> All-trans-Octaprenyl diphosphate + 5 Diphosphate | cytosol | 2.5.1.90 | - | -
DHNAOT: 1,4-dihydroxy-2-naphthoate octaprenyltransferase | 1,4-Dihydroxy-2-naphthoate + All-trans-Octaprenyl diphosphate -> CO2 + H+ + Diphosphate + 2-Demethylmenaquinone 8 | cytosol | - | - | -
AMMQT8_2: S-adenosylmethione:2-demethylmenaquinone methyltransferase | 2-Demethylmenaquinone 8 + S-Adenosyl-L-methionine -> H+ + Menaquinone 8 + S-Adenosyl-L-homocysteine | cytosol | - | - | -
MECDPS: 2-C-methyl-D-erythritol 2,4-cyclodiphosphate synthase | 2-phospho-4-(cytidine 5'-diphospho)-2-C-methyl-D-erythritol -> CMP C9H12N3O8P + 2-C-methyl-D-erythritol 2,4-cyclodiphosphate | cytosol | 4.6.1.12 | - | -
MOHMT: 3-methyl-2-oxobutanoate hydroxymethyltransferase | 3-Methyl-2-oxobutanoate + H2O + 5,10-Methylenetetrahydrofolate -> 5,6,7,8-Tetrahydrofolate + 2-Dehydropantoate | cytosol | 2.1.2.11 | - | -
DPR: 2-dehydropantoate 2-reductase | 2-Dehydropantoate + H+ + NADPH -> NADP+ + (R)-Pantoate | cytosol | 1.1.1.169 | - | -
PANTS: Pantothenate synthase | ala-B + ATP C10H12N5O13P3 + (R)-Pantoate -> H+ + Diphosphate + AMP C10H12N5O7P + (R)-Pantothenate | cytosol | 6.3.2.1 | - | -
NADDP: NAD diphosphatase | H2O + NAD+ -> NMN C11H14N2O8P + 2 H+ + AMP C10H12N5O7P | cytosol | 3.6.1.22, 3.6.1.9 | - | -
NADPPPS: NADP phosphatase | H2O + NADP+ -> Phosphate + NAD+ | cytosol | 3.1.3.-, 3.1.3.1, 3.1.3.2 | - | -
NNDPR: Nicotinate-nucleotide diphosphorylase (carboxylating) | 2 H+ + 5-Phospho-alpha-D-ribose 1-diphosphate + Quinolinate -> CO2 + Diphosphate + Nicotinate D-ribonucleotide | cytosol | 2.4.2.19 | - | -
NNDMBRT: Nicotinate-nucleotide dimethylbenzimidazole phosphoribosyltransferase | 5,6-Dimethylbenzimidazole + Nicotinate D-ribonucleotide -> H+ + Nicotinate + N1-(5-Phospho-alpha-D-ribosyl)-5,6-dimethylbenzimidazole | cytosol | 2.4.2.21 | - | -
RZ5PP: Alpha-ribazole 5-phosphate phosphatase | N1-(5-Phospho-alpha-D-ribosyl)-5,6-dimethylbenzimidazole + H2O -> N1-(alpha-D-ribosyl)-5,6-dimethylbenzimidazole + Phosphate | cytosol | 3.1.3.73 | - | -
NAMNPP: Nicotinic acid mononucleotide pyrophosphorylase | ATP C10H12N5O13P3 + H2O + Nicotinate + 5-Phospho-alpha-D-ribose 1-diphosphate -> ADP C10H12N5O10P2 + Diphosphate + Phosphate + Nicotinate D-ribonucleotide | cytosol | 6.3.4.21 | - | -
NPHS: Naphthoate synthase | O-Succinylbenzoyl-CoA -> 1,4-Dihydroxy-2-naphthoate + CoA | cytosol | 4.1.3.36 | - | -
OHPHM: 2-octaprenyl-6-hydroxyphenol methylase | 2-Octaprenyl-6-hydroxyphenol + S-Adenosyl-L-methionine -> H+ + 2-Octaprenyl-6-methoxyphenol + S-Adenosyl-L-homocysteine | cytosol | 2.1.1.222 | - | -
OMBZLM: 2-Octaprenyl-6-methoxy-benzoquinol methylase | 2-Octaprenyl-6-methoxy-1,4-benzoquinol + S-Adenosyl-L-methionine -> H+ + 2-Octaprenyl-3-methyl-6-methoxy- 1,4-benzoquinol + S-Adenosyl-L-homocysteine | cytosol | 2.1.1.201 | - | -
OMMBLHX: 2-Octaprenyl-3-methyl-6-methoxy-1,4-benzoquinol hydroxylase | 2-Octaprenyl-3-methyl-6-methoxy- 1,4-benzoquinol + 0.5 O2 -> 2-Octaprenyl-3-methyl-5-hydroxy-6-methoxy-1,4-benzoquinol | cytosol | - | - | -
DMQMT: 3-Dimethylubiquinonol 3-methyltransferase | 2-Octaprenyl-3-methyl-5-hydroxy-6-methoxy-1,4-benzoquinol + S-Adenosyl-L-methionine -> H+ + Ubiquinol-8 + S-Adenosyl-L-homocysteine | cytosol | 2.1.1.64 | - | -
OPHBDC: Octaprenyl-hydroxybenzoate decarboxylase | 3-Octaprenyl-4-hydroxybenzoate + H+ -> CO2 + 2-Octaprenylphenol | cytosol | 4.1.1.98 | - | -
PMDPHT: Pyrimidine phosphatase | 5-Amino-6-(5'-phosphoribitylamino)uracil + H2O -> 4-(1-D-Ribitylamino)-5-aminouracil + Phosphate | cytosol | 3.1.3.-, 3.1.3.104 | - | -
RBFSa: Riboflavin synthase | 4-(1-D-Ribitylamino)-5-aminouracil + 3,4-dihydroxy-2-butanone 4-phosphate -> 6,7-Dimethyl-8-(1-D-ribityl)lumazine + 2 H2O + Phosphate | cytosol | 2.5.1.78, 2.5.1.9 | - | -
PPBNGS: Porphobilinogen synthase | 2 5-Amino-4-oxopentanoate -> H+ + 2 H2O + Porphobilinogen | cytosol | 4.2.1.24 | - | -
PPCDC: Phosphopantothenoylcysteine decarboxylase | N-((R)-4-Phosphopantothenoyl)-L-cysteine + H+ -> CO2 + Pantetheine 4'-phosphate | cytosol | 4.1.1.36 | - | -
PTPATi: Pantetheine-phosphate adenylyltransferase | ATP C10H12N5O13P3 + H+ + Pantetheine 4'-phosphate -> Dephospho-CoA + Diphosphate | cytosol | 2.7.7.3 | - | -
PYDXNK: Pyridoxine kinase | ATP C10H12N5O13P3 + Pyridoxine -> ADP C10H12N5O10P2 + H+ + Pyridoxine 5'-phosphate | cytosol | 2.7.1.35 | - | -
RBFK: Riboflavin kinase | ATP C10H12N5O13P3 + Riboflavin C17H20N4O6 -> ADP C10H12N5O10P2 + H+ + FMN C17H19N4O9P | cytosol | 2.7.1.26 | - | -
UPP3MT: Uroporphyrinogen methyltransferase | 2 S-Adenosyl-L-methionine + Uroporphyrinogen III -> H+ + Dihydrosirohydrochlorin + 2 S-Adenosyl-L-homocysteine | cytosol | 2.1.1.107 | - | -
SHCHD2: Sirohydrochlorin dehydrogenase (NAD) | Dihydrosirohydrochlorin + NAD+ -> H+ + Sirohydrochlorin + NADH | cytosol | 1.3.1.76 | - | -
UPPDC1: Uroporphyrinogen decarboxylase (uroporphyrinogen III) | 4 H+ + Uroporphyrinogen III -> Coproporphyrinogen III + 4 CO2 | cytosol | 4.1.1.37 | - | -
CPPPGO: Coproporphyrinogen oxidase (O2 required) | Coproporphyrinogen III + 2 H+ + O2 -> 2 CO2 + 2 H2O + Protoporphyrinogen IX | cytosol | 1.3.3.3 | - | -
DXPS: 1-deoxy-D-xylulose 5-phosphate synthase | Glyceraldehyde 3-phosphate + H+ + Pyruvate -> CO2 + 1-deoxy-D-xylulose 5-phosphate | cytosol | 2.2.1.7 | - | -
HYPOE: Hypothetical enyme | H2O + Pyridoxamine 5'-phosphate -> Pyridoxamine + Phosphate | cytosol | 3.1.3.74 | - | -
PYDAMK: Pyridoxamine kinase | ATP C10H12N5O13P3 + Pyridoxamine -> Pyridoxamine 5'-phosphate + ADP C10H12N5O10P2 + H+ | cytosol | 2.7.1.35 | - | -
OXGDC2: 2-oxoglutarate decarboxylase | 2-Oxoglutarate + H+ + Thiamine diphosphate -> CO2 + Succinate semialdehyde-thiamin diphosphate anion | cytosol | 4.1.1.71 | - | -
SHCHCS2: 2-succinyl-6-hydroxy-2,4-cyclohexadiene 1-carboxylate synthase | Isochorismate + Succinate semialdehyde-thiamin diphosphate anion -> Pyruvate + Thiamine diphosphate + 2-Succinyl-6-hydroxy-2,4-cyclohexadiene-1-carboxylate | cytosol | - | - | -
SUCBZS: O-succinylbenzoate-CoA synthase | 2-Succinyl-6-hydroxy-2,4-cyclohexadiene-1-carboxylate -> O-Succinylbenzoate + H2O | cytosol | 4.2.1.113 | - | -
PYDXK: Pyridoxal kinase | ATP C10H12N5O13P3 + Pyridoxal -> ADP C10H12N5O10P2 + H+ + Pyridoxal 5'-phosphate | cytosol | 2.7.1.35 | - | -
PYDXPP: Pyridoxal 5-phosphate phosphatase | H2O + Pyridoxal 5'-phosphate -> Pyridoxal + Phosphate | cytosol | 3.1.3.74 | - | -